AGORA2 Aeromonas dhakensis SSU: Drug metabolism
Organism: Aeromonas dhakensis SSU
5 reactions and 1 gene.

reaction | equation | compartment | EC | gene rule | PMID
ALKP_R788epp: Glycerone Phosphate Phosphohydrolase (Fostamatinib), periplasmatic | O2 [periplasm] + R788 (Fostamatinib) [periplasm] => Carbon dioxide [periplasm] + proton [cytosol] + hydrogenphosphate [cytosol] + R406 [periplasm] | several | - | - | -
CCOuqpp: Cytochrome Cbb3 oxidase (Ubiquinol), periplasmatic | 4 proton [cytosol] + 0.5 O2 [cytosol] + Ubiquinol-8 [cytosol] => Water [cytosol] + 4 proton [periplasm] + Ubiquinone-8 [cytosol] | several | - | - | -
FCSND: Cytosine Deaminase (5-Fluorocytosine) | 5-Fluorocytosine + Water + proton => 5-Fluorouracil + Ammonium | cytosol | - | 1073377.4.3640.peg | -
HKtpp: H+/K+ Gastric/Non-Gastric P-ATPase And ABC ATPase, periplasmatic | ATP [cytosol] + Water [cytosol] + potassium [periplasm] => ADP [cytosol] + proton [periplasm] + potassium [cytosol] + hydrogenphosphate [cytosol] | several | 3.6.3.10, 3.6.3.12 | - | -
THD2pp: NAD(P) transhydrogenase, periplasmatic | 2 proton [periplasm] + Nicotinamide adenine dinucleotide - reduced [cytosol] + Nicotinamide adenine dinucleotide phosphate [cytosol] => 2 proton [cytosol] + Nicotinamide adenine dinucleotide [cytosol] + Nicotinamide adenine dinucleotide phosphate - reduced [cytosol] | several | 1.6.1.1 | - | -